Fatty acid synthesis in Bacillus atrophaeus str Dugway (part 1 of 2)
Subsystem of AGORA2 Bacillus atrophaeus str Dugway, a genome-scale metabolic model of Bacillus atrophaeus str Dugway, version 2.01. It holds 145 reactions and 30 genes.

reaction | equation | compartment | EC | gene rule | PMID
3OAS2M3: 2-methylpropionyl-ACPmalonyl-[acyl-carrier-protein] C-acyltransferase (decarboxylating) | 2-methylpropionyl-ACP,isobutyryl-ACP + proton + Malonyl-[acyl-carrier protein] => 4-methyl-3-oxo-pentanoyl-ACP + acyl carrier protein + Carbon dioxide | cytosol | 2.3.1.41 | (BATR_RS16535 or BATR_RS16000) and (BATR_RS15995 or BATR_RS04525) | -
3OAR4M5: 4-methyl-3-oxo-pentanoyl-ACPNADP+ oxidoreductase | 4-methyl-3-oxo-pentanoyl-ACP + proton + Nicotinamide adenine dinucleotide phosphate - reduced <=> 4-methyl-3-hydroxy-pentanoyl-ACP + Nicotinamide adenine dinucleotide phosphate | cytosol | 1.1.1.100 | BATR_RS04515 or BATR_RS02865 or BATR_RS16695 or BATR_RS13555 or BATR_RS09880 | -
3OAS3M4: 3-methylbutanoyl-ACPmalonyl-[acyl-carrier-protein] C-acyltransferase (decarboxylating) | 3-methylbutanoyl-ACP,isovaleryl-ACP + proton + Malonyl-[acyl-carrier protein] => 5-methyl-3-oxo-hexanoyl-ACP + acyl carrier protein + Carbon dioxide | cytosol | 2.3.1.41 | (BATR_RS04525 or BATR_RS15995) and (BATR_RS16535 or BATR_RS16000) | -
3OAR5M6: 5-methyl-3-oxo-hexanoyl-ACPNADP+ oxidoreductase | 5-methyl-3-oxo-hexanoyl-ACP + proton + Nicotinamide adenine dinucleotide phosphate - reduced <=> 5-methyl-3-hydroxy-hexanoyl-ACP + Nicotinamide adenine dinucleotide phosphate | cytosol | 1.1.1.100 | BATR_RS09880 or BATR_RS13555 or BATR_RS02865 or BATR_RS16695 or BATR_RS04515 | -
3HAD5M6: 5-methyl-3-hydroxy-hexanoyl-ACP hydro-lyase | 5-methyl-3-hydroxy-hexanoyl-ACP => 5-methyl-trans-hex-2-enoyl-ACP + Water | cytosol | 4.2.1.59 | - | -
EAR5M6: 5mthex2eACP[c][e]:nad[c]P+ oxidoreductase (A-specific) | 5-methyl-trans-hex-2-enoyl-ACP + proton + Nicotinamide adenine dinucleotide phosphate - reduced => 5-methyl-hexanoyl-ACP + Nicotinamide adenine dinucleotide phosphate | cytosol | 1.3.1.10 | BATR_RS11290 | -
3OAS5M6: 5-methyl-hexanoyl-ACPmalonyl-[acyl-carrier-protein] C-acyltransferase (decarboxylating) | 5-methyl-hexanoyl-ACP + proton + Malonyl-[acyl-carrier protein] => 7-methyl-3-oxo-octanoyl-ACP + acyl carrier protein + Carbon dioxide | cytosol | 2.3.1.41 | (BATR_RS04525 or BATR_RS15995) and (BATR_RS16535 or BATR_RS16000) | -
3OAR7M8: 7-methyl-3-oxo-octanoyl-ACPNADP+ oxidoreductase | 7-methyl-3-oxo-octanoyl-ACP + proton + Nicotinamide adenine dinucleotide phosphate - reduced <=> 7-methyl-3-hydroxy-octanoyl-ACP + Nicotinamide adenine dinucleotide phosphate | cytosol | 1.1.1.100 | BATR_RS13555 or BATR_RS09880 or BATR_RS04515 or BATR_RS02865 or BATR_RS16695 | -
3HAD7M8: 7-methyl-3-hydroxy-octanoyl-ACP hydro-lyase | 7-methyl-3-hydroxy-octanoyl-ACP => 7-methyl-trans-oct-2-enoyl-ACP + Water | cytosol | 4.2.1.59 | - | -
EAR7M8: 7mtoct2eACP[c][e]:nad[c]P+ oxidoreductase (A-specific) | 7-methyl-trans-oct-2-enoyl-ACP + proton + Nicotinamide adenine dinucleotide phosphate - reduced => 7-methyl-octanoyl-ACP + Nicotinamide adenine dinucleotide phosphate | cytosol | 1.3.1.10 | BATR_RS11290 | -
3OAS7M8: 7-methyl-octanoyl-ACPmalonyl-[acyl-carrier-protein] C-acyltransferase (decarboxylating) | 7-methyl-octanoyl-ACP + proton + Malonyl-[acyl-carrier protein] => 9-methyl-3-oxo-decanoyl-ACP + acyl carrier protein + Carbon dioxide | cytosol | 2.3.1.41 | (BATR_RS04525 or BATR_RS15995) and (BATR_RS16535 or BATR_RS16000) | -
3OAR9M10: 9-methyl-3-oxo-decanoyl-ACPNADP+ oxidoreductase | 9-methyl-3-oxo-decanoyl-ACP + proton + Nicotinamide adenine dinucleotide phosphate - reduced <=> 9-methyl-3-hydroxy-decanoyl-ACP + Nicotinamide adenine dinucleotide phosphate | cytosol | 1.1.1.100 | BATR_RS02865 or BATR_RS16695 or BATR_RS04515 or BATR_RS09880 or BATR_RS13555 | -
3HAD9M10: 9-methyl-3-hydroxy-decanoyl-ACP hydro-lyase | 9-methyl-3-hydroxy-decanoyl-ACP => 9-methyl-trans-dec-2-enoyl-ACP + Water | cytosol | 4.2.1.59 | - | -
EAR9M10: 9mtdec2eACP[c][e]:nad[c]P+ oxidoreductase (A-specific | 9-methyl-trans-dec-2-enoyl-ACP + proton + Nicotinamide adenine dinucleotide phosphate - reduced => 9-methyl-decanoyl-ACP + Nicotinamide adenine dinucleotide phosphate | cytosol | 1.3.1.10 | BATR_RS11290 | -
3OAS9M10: 9-methyl-decanoyl-ACPmalonyl-[acyl-carrier-protein] C-acyltransferase (decarboxylating) | 9-methyl-decanoyl-ACP + proton + Malonyl-[acyl-carrier protein] => 11-methyl-3-oxo-dodecanoyl-ACP + acyl carrier protein + Carbon dioxide | cytosol | 2.3.1.41 | (BATR_RS16535 or BATR_RS16000) and (BATR_RS15995 or BATR_RS04525) | -
3OAR11M12: 11-methyl-3-oxo-dodecanoyl-ACPNADP+ oxidoreductase | 11-methyl-3-oxo-dodecanoyl-ACP + proton + Nicotinamide adenine dinucleotide phosphate - reduced <=> 11-methyl-3-hydroxy-dodecanoyl-ACP + Nicotinamide adenine dinucleotide phosphate | cytosol | 1.1.1.100 | BATR_RS09880 or BATR_RS13555 or BATR_RS16695 or BATR_RS02865 or BATR_RS04515 | -
3HAD11M12: 11-methyl-3-hydroxy-dodecanoyl-ACP hydro-lyase | 11-methyl-3-hydroxy-dodecanoyl-ACP => 11-methyl-trans-dodec-2-enoyl-ACP + Water | cytosol | 4.2.1.59 | - | -
EAR11M12: 11mtddec2eACP[c][e]:nad[c]P+ oxidoreductase (A-specific) | 11-methyl-trans-dodec-2-enoyl-ACP + proton + Nicotinamide adenine dinucleotide phosphate - reduced => 11-methyl-dodecanoyl-ACP + Nicotinamide adenine dinucleotide phosphate | cytosol | 1.3.1.10 | BATR_RS11290 | -
3OAS11M12: 11-methyl-dodecanoyl-ACPmalonyl-[acyl-carrier-protein] C-acyltransferase (decarboxylating) | 11-methyl-dodecanoyl-ACP + proton + Malonyl-[acyl-carrier protein] => 13-methyl-3-oxo-tetra-decanoyl-ACP + acyl carrier protein + Carbon dioxide | cytosol | 2.3.1.41 | (BATR_RS15995 or BATR_RS04525) and (BATR_RS16000 or BATR_RS16535) | -
3OAR13M14: 13-methyl-3-oxo-tetra-decanoyl-ACPNADP+ oxidoreductase | 13-methyl-3-oxo-tetra-decanoyl-ACP + proton + Nicotinamide adenine dinucleotide phosphate - reduced <=> 13-methyl-3-hydroxy-tetra-decanoyl-ACP + Nicotinamide adenine dinucleotide phosphate | cytosol | 1.1.1.100 | BATR_RS04515 or BATR_RS02865 or BATR_RS16695 or BATR_RS13555 or BATR_RS09880 | -
3HAD13M14: 13-methyl-3-hydroxy-tetra-decanoyl-ACP hydro-lyase | 13-methyl-3-hydroxy-tetra-decanoyl-ACP => 13-methyl-trans-tetra-dec-2-enoyl-ACP + Water | cytosol | 4.2.1.59 | - | -
EAR13M14: 13mtmrs2eACP[c][e]:nad[c]P+ oxidoreductase (A-specific) | 13-methyl-trans-tetra-dec-2-enoyl-ACP + proton + Nicotinamide adenine dinucleotide phosphate - reduced => 13-methyl-tetra-decanoyl-ACP + Nicotinamide adenine dinucleotide phosphate | cytosol | 1.3.1.10 | BATR_RS11290 | -
3OAS13M14: 13-methyl-tetra-decanoyl-ACPmalonyl-[acyl-carrier-protein] C-acyltransferase (decarboxylating) | 13-methyl-tetra-decanoyl-ACP + proton + Malonyl-[acyl-carrier protein] => 15-methyl-3-oxo-hexa-decanoyl-ACP + acyl carrier protein + Carbon dioxide | cytosol | 2.3.1.41 | (BATR_RS15995 or BATR_RS04525) and (BATR_RS16535 or BATR_RS16000) | -
3OAR15M16: 15-methyl-3-oxo-hexa-decanoyl-ACPNADP+ oxidoreductase | 15-methyl-3-oxo-hexa-decanoyl-ACP + proton + Nicotinamide adenine dinucleotide phosphate - reduced <=> 15-methyl-3-hydroxy-hexa-decanoyl-ACP + Nicotinamide adenine dinucleotide phosphate | cytosol | 1.1.1.100 | BATR_RS16695 or BATR_RS02865 or BATR_RS04515 or BATR_RS09880 or BATR_RS13555 | -
3HAD15M16: 15-methyl-3-hydroxy-hexa-decanoyl-ACP hydro-lyase | 15-methyl-3-hydroxy-hexa-decanoyl-ACP => 15-methyl-trans-hexa-dec-2-enoyl-ACP + Water | cytosol | 4.2.1.59 | - | -
EAR15M16: 15mtpalm2eACP[c][e]:nad[c]P+ oxidoreductase (A-specific) | 15-methyl-trans-hexa-dec-2-enoyl-ACP + proton + Nicotinamide adenine dinucleotide phosphate - reduced => 15-methyl-hexa-decanoyl-ACP + Nicotinamide adenine dinucleotide phosphate | cytosol | 1.3.1.10 | BATR_RS11290 | -
EAR15M16x: 15-methyl-trans-hexa-dec-2-enoyl-ACPNAD+ oxidoreductase (A-specific) | 15-methyl-trans-hexa-dec-2-enoyl-ACP + proton + Nicotinamide adenine dinucleotide - reduced => 15-methyl-hexa-decanoyl-ACP + Nicotinamide adenine dinucleotide | cytosol | 1.3.1.9 | BATR_RS15795 | -
EAR13M14x: 13-methyl-trans-tetra-dec-2-enoyl-ACPNAD+ oxidoreductase (A-specific) | 13-methyl-trans-tetra-dec-2-enoyl-ACP + proton + Nicotinamide adenine dinucleotide - reduced => 13-methyl-tetra-decanoyl-ACP + Nicotinamide adenine dinucleotide | cytosol | 1.3.1.9 | BATR_RS15795 | -
EAR11M12x: 11-methyl-trans-dodec-2-enoyl-ACPNAD+ oxidoreductase (A-specific) | 11-methyl-trans-dodec-2-enoyl-ACP + proton + Nicotinamide adenine dinucleotide - reduced => 11-methyl-dodecanoyl-ACP + Nicotinamide adenine dinucleotide | cytosol | 1.3.1.9 | BATR_RS15795 | -
EAR9M10x: 9-methyl-trans-dec-2-enoyl-ACPNAD+ oxidoreductase (A-specific) | 9-methyl-trans-dec-2-enoyl-ACP + proton + Nicotinamide adenine dinucleotide - reduced => 9-methyl-decanoyl-ACP + Nicotinamide adenine dinucleotide | cytosol | 1.3.1.9 | BATR_RS15795 | -
EAR7M8x: 7-methyl-trans-oct-2-enoyl-ACPNAD+ oxidoreductase (A-specific) | 7-methyl-trans-oct-2-enoyl-ACP + proton + Nicotinamide adenine dinucleotide - reduced => 7-methyl-octanoyl-ACP + Nicotinamide adenine dinucleotide | cytosol | 1.3.1.9 | BATR_RS15795 | -
EAR5M6x: 5-methyl-trans-hex-2-enoyl-ACPNAD+ oxidoreductase (A-specific) | 5-methyl-trans-hex-2-enoyl-ACP + proton + Nicotinamide adenine dinucleotide - reduced => 5-methyl-hexanoyl-ACP + Nicotinamide adenine dinucleotide | cytosol | 1.3.1.9 | BATR_RS15795 | -
3OAS4M3O6: 4-methyl-3-oxo-hexanoyl-ACPmalonyl-[acyl-carrier-protein] C-acyltransferase (decarboxylating) | 2-methylbutanoyl-ACP,2-methylbutyryl-ACP + proton + Malonyl-[acyl-carrier protein] => 4-methyl-3-oxo-hexanoyl-ACP + acyl carrier protein + Carbon dioxide | cytosol | 2.3.1.41 | (BATR_RS16000 or BATR_RS16535) and (BATR_RS04525 or BATR_RS15995) | -
3OAR4M6: 4-methyl-3-oxo-hexanoyl-ACPNADP+ oxidoreductase | 4-methyl-3-oxo-hexanoyl-ACP + proton + Nicotinamide adenine dinucleotide phosphate - reduced <=> 4-methyl-3-hydroxy-hexanoyl-ACP + Nicotinamide adenine dinucleotide phosphate | cytosol | 1.1.1.100 | BATR_RS13555 or BATR_RS09880 or BATR_RS04515 or BATR_RS02865 or BATR_RS16695 | -
3HAD4M6: 4-methyl-3-hydroxy-hexanoyl-ACP hydro-lyase | 4-methyl-3-hydroxy-hexanoyl-ACP => 4-methyl-trans-hex-2-enoyl-ACP + Water | cytosol | 4.2.1.59 | - | -
EAR4M6: 4mthex2eACP[c][e]:nad[c]P+ oxidoreductase (A-specific) | 4-methyl-trans-hex-2-enoyl-ACP + proton + Nicotinamide adenine dinucleotide phosphate - reduced => 4-methyl-hexanoyl-ACP + Nicotinamide adenine dinucleotide phosphate | cytosol | 1.3.1.10 | BATR_RS11290 | -
3OAS4M6: 4-methyl-hexanoyl-ACPmalonyl-[acyl-carrier-protein] C-acyltransferase (decarboxylating) | 4-methyl-hexanoyl-ACP + proton + Malonyl-[acyl-carrier protein] => 6-methyl-3-oxo-octanoyl-ACP + acyl carrier protein + Carbon dioxide | cytosol | 2.3.1.41 | (BATR_RS15995 or BATR_RS04525) and (BATR_RS16000 or BATR_RS16535) | -
3OAR6M8: 6-methyl-3-oxo-octanoyl-ACPNADP+ oxidoreductase | 6-methyl-3-oxo-octanoyl-ACP + proton + Nicotinamide adenine dinucleotide phosphate - reduced <=> 6-methyl-3-hydroxy-octanoyl-ACP + Nicotinamide adenine dinucleotide phosphate | cytosol | 1.1.1.100 | BATR_RS09880 or BATR_RS13555 or BATR_RS02865 or BATR_RS16695 or BATR_RS04515 | -
3HAD6M8: 6-methyl-3-hydroxy-octanoyl-ACP hydro-lyase | 6-methyl-3-hydroxy-octanoyl-ACP => 6-methyl-trans-oct-2-enoyl-ACP + Water | cytosol | 4.2.1.59 | - | -
EAR6M8: 6mtoct2eACP[c][e]:nad[c]P+ oxidoreductase (A-specific) | 6-methyl-trans-oct-2-enoyl-ACP + proton + Nicotinamide adenine dinucleotide phosphate - reduced => 6-methyl-octanoyl-ACP + Nicotinamide adenine dinucleotide phosphate | cytosol | 1.3.1.10 | BATR_RS11290 | -
3OAS6M8: 6-methyl-octanoyl-ACPmalonyl-[acyl-carrier-protein] C-acyltransferase (decarboxylating) | 6-methyl-octanoyl-ACP + proton + Malonyl-[acyl-carrier protein] => 8-methyl-3-oxo-decanoyl-ACP + acyl carrier protein + Carbon dioxide | cytosol | 2.3.1.41 | (BATR_RS16000 or BATR_RS16535) and (BATR_RS15995 or BATR_RS04525) | -
3OAR8M10: 8-methyl-3-oxo-decanoyl-ACPNADP+ oxidoreductase | 8-methyl-3-oxo-decanoyl-ACP + proton + Nicotinamide adenine dinucleotide phosphate - reduced <=> 8-methyl-3-hydroxy-decanoyl-ACP + Nicotinamide adenine dinucleotide phosphate | cytosol | 1.1.1.100 | BATR_RS13555 or BATR_RS09880 or BATR_RS04515 or BATR_RS16695 or BATR_RS02865 | -
3HAD8M10: 8-methyl-3-hydroxy-decanoyl-ACP hydro-lyase | 8-methyl-3-hydroxy-decanoyl-ACP => 8-methyl-trans-dec-2-enoyl-ACP + Water | cytosol | 4.2.1.59 | - | -
EAR8M10: 8mtdec2eACP[c][e]:nad[c]P+ oxidoreductase (A-specific) | 8-methyl-trans-dec-2-enoyl-ACP + proton + Nicotinamide adenine dinucleotide phosphate - reduced => 8-methyl-decanoyl-ACP + Nicotinamide adenine dinucleotide phosphate | cytosol | 1.3.1.10 | BATR_RS11290 | -
3OAS8M10: 8-methyl-decanoyl-ACPmalonyl-[acyl-carrier-protein] C-acyltransferase (decarboxylating) | 8-methyl-decanoyl-ACP + proton + Malonyl-[acyl-carrier protein] => 10-methyl-3-oxo-dodecanoyl-ACP + acyl carrier protein + Carbon dioxide | cytosol | 2.3.1.41 | (BATR_RS16000 or BATR_RS16535) and (BATR_RS15995 or BATR_RS04525) | -
3OAR10M12: 10-methyl-3-oxo-dodecanoyl-ACPNADP+ oxidoreductase | 10-methyl-3-oxo-dodecanoyl-ACP + proton + Nicotinamide adenine dinucleotide phosphate - reduced <=> 10-methyl-3-hydroxy-dodecanoyl-ACP + Nicotinamide adenine dinucleotide phosphate | cytosol | 1.1.1.100 | BATR_RS09880 or BATR_RS13555 or BATR_RS02865 or BATR_RS16695 or BATR_RS04515 | -
3HAD10M12: 10-methyl-3-hydroxy-dodecanoyl-ACP hydro-lyase | 10-methyl-3-hydroxy-dodecanoyl-ACP => 10-methyl-trans-dodec-2-enoyl-ACP + Water | cytosol | 4.2.1.59 | - | -
EAR10M12: 10mtddec2eACP[c][e]:nad[c]P+ oxidoreductase (A-specific) | 10-methyl-trans-dodec-2-enoyl-ACP + proton + Nicotinamide adenine dinucleotide phosphate - reduced => 10-methyl-dodecanoyl-ACP + Nicotinamide adenine dinucleotide phosphate | cytosol | 1.3.1.10 | BATR_RS11290 | -
3OAS10M12: 10-methyl-dodecanoyl-ACPmalonyl-[acyl-carrier-protein] C-acyltransferase (decarboxylating) | 10-methyl-dodecanoyl-ACP + proton + Malonyl-[acyl-carrier protein] => 12-methyl-3-oxo-tetra-decanoyl-ACP + acyl carrier protein + Carbon dioxide | cytosol | 2.3.1.41 | (BATR_RS15995 or BATR_RS04525) and (BATR_RS16000 or BATR_RS16535) | -
3OAR12M14: 12-methyl-3-oxo-tetra-decanoyl-ACPNADP+ oxidoreductase | 12-methyl-3-oxo-tetra-decanoyl-ACP + proton + Nicotinamide adenine dinucleotide phosphate - reduced <=> 12-methyl-3-hydroxy-tetra-decanoyl-ACP + Nicotinamide adenine dinucleotide phosphate | cytosol | 1.1.1.100 | BATR_RS02865 or BATR_RS16695 or BATR_RS04515 or BATR_RS09880 or BATR_RS13555 | -
3HAD12M14: 12-methyl-3-hydroxy-tetra-decanoyl-ACP hydro-lyase | 12-methyl-3-hydroxy-tetra-decanoyl-ACP => 12-methyl-trans-tetra-dec-2-enoyl-ACP + Water | cytosol | 4.2.1.59 | - | -
EAR12M14: 12mtmrs2eACP[c][e]:nad[c]P+ oxidoreductase (A-specific) | 12-methyl-trans-tetra-dec-2-enoyl-ACP + proton + Nicotinamide adenine dinucleotide phosphate - reduced => 12-methyl-tetra-decanoyl-ACP + Nicotinamide adenine dinucleotide phosphate | cytosol | 1.3.1.10 | BATR_RS11290 | -
3OAS12M14: 12-methyl-tetra-decanoyl-ACPmalonyl-[acyl-carrier-protein] C-acyltransferase (decarboxylating) | 12-methyl-tetra-decanoyl-ACP + proton + Malonyl-[acyl-carrier protein] => 14-methyl-3-oxo-hexa-decanoyl-ACP + acyl carrier protein + Carbon dioxide | cytosol | 2.3.1.41 | (BATR_RS04525 or BATR_RS15995) and (BATR_RS16000 or BATR_RS16535) | -
3OAR14M16: 14-methyl-3-oxo-hexa-decanoyl-ACPNADP+ oxidoreductase | 14-methyl-3-oxo-hexa-decanoyl-ACP + proton + Nicotinamide adenine dinucleotide phosphate - reduced <=> 14-methyl-3-hydroxy-hexa-decanoyl-ACP + Nicotinamide adenine dinucleotide phosphate | cytosol | 1.1.1.100 | BATR_RS02865 or BATR_RS16695 or BATR_RS04515 or BATR_RS09880 or BATR_RS13555 | -
3HAD14M16: 14-methyl-3-hydroxy-hexa-decanoyl-ACP hydro-lyase | 14-methyl-3-hydroxy-hexa-decanoyl-ACP => 14-methyl-trans-hexa-dec-2-enoyl-ACP + Water | cytosol | 4.2.1.59 | - | -
EAR14M16: 14mtpalm2eACP[c][e]:nad[c]P+ oxidoreductase (A-specific) | 14-methyl-trans-hexa-dec-2-enoyl-ACP + proton + Nicotinamide adenine dinucleotide phosphate - reduced => 14-methyl-hexa-decanoyl-ACP + Nicotinamide adenine dinucleotide phosphate | cytosol | 1.3.1.10 | BATR_RS11290 | -
EAR14M16x: 14-methyl-trans-hexa-dec-2-enoyl-ACPNAD+ oxidoreductase (A-specific) | 14-methyl-trans-hexa-dec-2-enoyl-ACP + proton + Nicotinamide adenine dinucleotide - reduced => 14-methyl-hexa-decanoyl-ACP + Nicotinamide adenine dinucleotide | cytosol | 1.3.1.9 | BATR_RS15795 | -
EAR12M14x: 12-methyl-trans-tetra-dec-2-enoyl-ACPNAD+ oxidoreductase (A-specific) | 12-methyl-trans-tetra-dec-2-enoyl-ACP + proton + Nicotinamide adenine dinucleotide - reduced => 12-methyl-tetra-decanoyl-ACP + Nicotinamide adenine dinucleotide | cytosol | 1.3.1.9 | BATR_RS15795 | -
EAR10M12x: 10-methyl-trans-dodec-2-enoyl-ACPNAD+ oxidoreductase (A-specific) | 10-methyl-trans-dodec-2-enoyl-ACP + proton + Nicotinamide adenine dinucleotide - reduced => 10-methyl-dodecanoyl-ACP + Nicotinamide adenine dinucleotide | cytosol | 1.3.1.9 | BATR_RS15795 | -
EAR8M10x: 8-methyl-trans-dec-2-enoyl-ACPNAD+ oxidoreductase (A-specific) | 8-methyl-trans-dec-2-enoyl-ACP + proton + Nicotinamide adenine dinucleotide - reduced => 8-methyl-decanoyl-ACP + Nicotinamide adenine dinucleotide | cytosol | 1.3.1.9 | BATR_RS15795 | -
EAR6M8x: 6-methyl-trans-oct-2-enoyl-ACPNAD+ oxidoreductase (A-specific) | 6-methyl-trans-oct-2-enoyl-ACP + proton + Nicotinamide adenine dinucleotide - reduced => 6-methyl-octanoyl-ACP + Nicotinamide adenine dinucleotide | cytosol | 1.3.1.9 | BATR_RS15795 | -
EAR4M6x: 4-methyl-trans-hex-2-enoyl-ACPNAD+ oxidoreductase (A-specific) | 4-methyl-trans-hex-2-enoyl-ACP + proton + Nicotinamide adenine dinucleotide - reduced => 4-methyl-hexanoyl-ACP + Nicotinamide adenine dinucleotide | cytosol | 1.3.1.9 | BATR_RS15795 | -
EAR100x: enoyl-[acyl-carrier-protein] reductase (NADH) (n-C10:0) | proton + Nicotinamide adenine dinucleotide - reduced + trans-Dec-2-enoyl-[acyl-carrier protein] => Decanoyl-ACP (n-C10:0ACP) + Nicotinamide adenine dinucleotide | cytosol | 1.3.1.9 | BATR_RS15795 | -
3OAS120: 3-oxoacyl-[acyl-carrier-protein] synthase (n-C12:0) | Decanoyl-ACP (n-C10:0ACP) + proton + Malonyl-[acyl-carrier protein] => 3-Oxododecanoyl-[acyl-carrier protein] + acyl carrier protein + Carbon dioxide | cytosol | 2.3.1.41 | (BATR_RS04525 or BATR_RS15995) and (BATR_RS16535 or BATR_RS16000) | -
3OAR120: 3-oxoacyl-[acyl-carrier-protein] reductase (n-C12:0) | 3-Oxododecanoyl-[acyl-carrier protein] + proton + Nicotinamide adenine dinucleotide phosphate - reduced <=> (R)-3-Hydroxydodecanoyl-[acyl-carrier protein] + Nicotinamide adenine dinucleotide phosphate | cytosol | 1.1.1.100 | BATR_RS04515 or BATR_RS16695 or BATR_RS02865 or BATR_RS13555 or BATR_RS09880 | -
EAR100y: enoyl-[acyl-carrier-protein] reductase (NADPH) (n-C10:0) | proton + Nicotinamide adenine dinucleotide phosphate - reduced + trans-Dec-2-enoyl-[acyl-carrier protein] => Decanoyl-ACP (n-C10:0ACP) + Nicotinamide adenine dinucleotide phosphate | cytosol | 1.3.1.10 | BATR_RS11290 | -
EAR10M11: 10mtundec2eACP[c][e]:nad[c]P+ oxidoreductase (A-specific) | 10-methyl-trans-undec-2-enoyl-ACP + proton + Nicotinamide adenine dinucleotide phosphate - reduced => 10-methyl-undecanoyl-ACP + Nicotinamide adenine dinucleotide phosphate | cytosol | 1.3.1.10 | BATR_RS11290 | -
3OAS10M11: 10-methyl-undecanoyl-ACPmalonyl-[acyl-carrier-protein] C-acyltransferase (decarboxylating) | 10-methyl-undecanoyl-ACP + proton + Malonyl-[acyl-carrier protein] => 12-methyl-3-oxo-tridecanoyl-ACP + acyl carrier protein + Carbon dioxide | cytosol | 2.3.1.41 | (BATR_RS16000 or BATR_RS16535) and (BATR_RS15995 or BATR_RS04525) | -
3OAR12M13: 12-methyl-3-oxo-tridecanoyl-ACPNADP+ oxidoreductase | 12-methyl-3-oxo-tridecanoyl-ACP + proton + Nicotinamide adenine dinucleotide phosphate - reduced <=> 12-methyl-3-hydroxy-tridecanoyl-ACP + Nicotinamide adenine dinucleotide phosphate | cytosol | 1.1.1.100 | BATR_RS16695 or BATR_RS02865 or BATR_RS04515 or BATR_RS09880 or BATR_RS13555 | -
EAR10M11x: 10-methyl-trans-undec-2-enoyl-ACPNAD+ oxidoreductase (A-specific) | 10-methyl-trans-undec-2-enoyl-ACP + proton + Nicotinamide adenine dinucleotide - reduced => 10-methyl-undecanoyl-ACP + Nicotinamide adenine dinucleotide | cytosol | 1.3.1.9 | BATR_RS15795 | -
EAR120x: enoyl-[acyl-carrier-protein] reductase (NADH) (n-C12:0) | proton + Nicotinamide adenine dinucleotide - reduced + trans-Dodec-2-enoyl-[acyl-carrier protein] => Dodecanoyl-ACP (n-C12:0ACP) + Nicotinamide adenine dinucleotide | cytosol | 1.3.1.9 | BATR_RS15795 | -
3OAS140: 3-oxoacyl-[acyl-carrier-protein] synthase (n-C14:0) | Dodecanoyl-ACP (n-C12:0ACP) + proton + Malonyl-[acyl-carrier protein] => 3-Oxotetradecanoyl-[acyl-carrier protein] + acyl carrier protein + Carbon dioxide | cytosol | 2.3.1.41 | (BATR_RS04525 or BATR_RS15995) and (BATR_RS16000 or BATR_RS16535) | -
3OAR140: 3-oxoacyl-[acyl-carrier-protein] reductase (n-C14:0) | 3-Oxotetradecanoyl-[acyl-carrier protein] + proton + Nicotinamide adenine dinucleotide phosphate - reduced <=> (R)-3-Hydroxytetradecanoyl-[acyl-carrier protein] + Nicotinamide adenine dinucleotide phosphate | cytosol | 1.1.1.100 | BATR_RS04515 or BATR_RS02865 or BATR_RS16695 or BATR_RS13555 or BATR_RS09880 | -
EAR120y: enoyl-[acyl-carrier-protein] reductase (NADPH) (n-C12:0) | proton + Nicotinamide adenine dinucleotide phosphate - reduced + trans-Dodec-2-enoyl-[acyl-carrier protein] => Dodecanoyl-ACP (n-C12:0ACP) + Nicotinamide adenine dinucleotide phosphate | cytosol | 1.3.1.10 | BATR_RS11290 | -
EAR12M13: 12mttritec2eACP[c][e]:nad[c]P+ oxidoreductase (A-specific) | 12-methyl-trans-tridec-2-enoyl-ACP + proton + Nicotinamide adenine dinucleotide phosphate - reduced => 12-methyl-tridecanoyl-ACP + Nicotinamide adenine dinucleotide phosphate | cytosol | 1.3.1.10 | BATR_RS11290 | -